Cardiolipin Biosynthesis CL(18:0/16:0/22:6(4Z,7Z,10Z,13Z,16Z,19Z)/16:0) (SMP0078162, PW079178)

Organism: Bos taurus
Category: Metabolic

Reactions
1. NADH + Dihydroxyacetone phosphate + Hydrogen Ion => NAD + Glycerol 3-phosphate; catalyst: Glycerol-3-phosphate dehydrogenase [NAD(+)], cytoplasmic (GPD1)
2. Stearoyl-CoA + Glycerol 3-phosphate => Coenzyme A + LPA(18:0/0:0); catalyst: Dihydroxyacetone phosphate acyltransferase (GNPAT)
3. LPA(18:0/0:0) + Palmityl-CoA => Coenzyme A + PA(18:0/16:0); catalyst: 1-acyl-sn-glycerol-3-phosphate acyltransferase delta (AGPAT4)
4. Transport: PA(18:0/16:0) [Mitochondrial Outer Membrane] => PA(18:0/16:0) [Mitochondrial Inner Membrane]
5. Cytidine triphosphate + PA(18:0/16:0) => Pyrophosphate + CDP-DG(18:0/16:0); catalyst: Phosphatidate cytidylyltransferase 2 (CDS2); EC 2.7.7.41
6. CDP-DG(18:0/16:0) + Glycerol 3-phosphate => Cytidine monophosphate + PGP(18:0/16:0); catalyst: CDP-diacylglycerol--glycerol-3-phosphate 3-phosphatidyltransferase, mitochondrial (PGS1); EC 2.7.8.5
7. Water + PGP(18:0/16:0) => PG(18:0/16:0) + Phosphate; catalyst: Protein tyrosine phosphatase, mitochondrial 1 (PTPMT1)
8. PG(18:0/16:0) + CDP-DG(22:6(4Z,7Z,10Z,13Z,16Z,19Z)/16:0) => Cytidine monophosphate + CL(18:0/16:0/22:6(4Z,7Z,10Z,13Z,16Z,19Z)/16:0); catalyst: CRLS1 protein (CRLS1)

Linked pathways
Glycolysis via Dihydroxyacetone phosphate

Proteins
Glycerol-3-phosphate dehydrogenase [NAD(+)], cytoplasmic (GPD1, Q5EA88); Phosphatidate cytidylyltransferase 2 (CDS2, A0JNC1); Dihydroxyacetone phosphate acyltransferase (GNPAT, A4IF87); CDP-diacylglycerol--glycerol-3-phosphate 3-phosphatidyltransferase, mitochondrial (PGS1, Q2KJ28); CRLS1 protein (CRLS1, A5PJS7); Protein tyrosine phosphatase, mitochondrial 1 (PTPMT1, Q2NKZ7); 1-acyl-sn-glycerol-3-phosphate acyltransferase delta (AGPAT4, Q5E9R2)

Metabolites
CDP-DG(18:0/16:0); CDP-DG(22:6(4Z,7Z,10Z,13Z,16Z,19Z)/16:0); CL(18:0/16:0/22:6(4Z,7Z,10Z,13Z,16Z,19Z)/16:0); Coenzyme A; Cytidine monophosphate; Cytidine triphosphate; Dihydroxyacetone phosphate; Glycerol 3-phosphate; Hydrogen Ion; LPA(18:0/0:0); NAD; NADH; PA(18:0/16:0); PG(18:0/16:0); PGP(18:0/16:0); Palmityl-CoA; Phosphate; Pyrophosphate; Stearoyl-CoA; Water

Summary
Cardiolipin (CL) is an important component of the inner mitochondrial membrane where it constitutes about 20% of the total lipid composition. It is essential for the optimal function of numerous enzymes that are involved in mitochondrial energy metabolism. (Wikipedia) Cardiolipin biosynthesis occurs mainly in the mitochondria, but there also exists an alternative synthesis route for CDP-diacylglycerol that takes place in the endoplasmic reticulum. This second route may supplement this pathway. All membrane-localized enzymes are coloured dark green in the image. First, dihydroxyacetone phosphate (or glycerone phosphate) from glycolysis is used by the cytosolic enzyme glycerol-3-phosphate dehydrogenase [NAD(+)] to synthesize sn-glycerol 3-phosphate. Second, the mitochondrial outer membrane enzyme glycerol-3-phosphate acyltransferase esterifies an acyl-group to the sn-1 position of sn-glycerol 3-phosphate to form 1-acyl-sn-glycerol 3-phosphate (lysophosphatidic acid or LPA). Third, the enzyme 1-acyl-sn-glycerol-3-phosphate acyltransferase converts LPA into phosphatidic acid (PA or 1,2-diacyl-sn-glycerol 3-phosphate) by esterifying an acyl-group to the sn-2 position of the glycerol backbone. PA is then transferred to the inner mitochondrial membrane to continue cardiolipin synthesis. Fourth, magnesium-dependent phosphatidate cytidylyltransferase catalyzes the conversion of PA into CDP-diacylglycerol. Fifth, CDP-diacylglycerol--glycerol-3-phosphate 3-phosphatidyltransferase synthesizes phosphatidylglycerophosphate (PGP). Sixth, phosphatidylglycerophosphatase and protein-tyrosine phosphatase dephosphorylates PGP to form phosphatidylglycerol (PG). Last, cardiolipin synthase catalyzes the synthesis of cardiolipin by transferring a phosphatidyl group from a second CDP-diacylglycerol to PG. It requires a divalent metal cation cofactor.